Cardiolipin Biosynthesis CL(13:0/19:0/a-21:0/25:0) (SMP0622921)

Organism: Rattus norvegicus
Category: Metabolite Pathway / Metabolic
Propagated by homology from SMP0195772

Summary
Cardiolipin (CL) is an important component of the inner mitochondrial membrane where it constitutes about 20% of the total lipid composition. It is essential for the optimal function of numerous enzymes that are involved in mitochondrial energy metabolism (Wikipedia). Cardiolipin biosynthesis occurs mainly in the mitochondria, but there also exists an alternative synthesis route for CDP-diacylglycerol that takes place in the endoplasmic reticulum. This second route may supplement this pathway. All membrane-localized enzymes are coloured dark green in the image. First, dihydroxyacetone phosphate (or glycerone phosphate) from glycolysis is used by the cytosolic enzyme glycerol-3-phosphate dehydrogenase [NAD(+)] to synthesize sn-glycerol 3-phosphate. Second, the mitochondrial outer membrane enzyme glycerol-3-phosphate acyltransferase esterifies an acyl-group to the sn-1 position of sn-glycerol 3-phosphate to form 1-acyl-sn-glycerol 3-phosphate (lysophosphatidic acid or LPA). Third, the enzyme 1-acyl-sn-glycerol-3-phosphate acyltransferase converts LPA into phosphatidic acid (PA or 1,2-diacyl-sn-glycerol 3-phosphate) by esterifying an acyl-group to the sn-2 position of the glycerol backbone. PA is then transferred to the inner mitochondrial membrane to continue cardiolipin synthesis. Fourth, magnesium-dependent phosphatidate cytidylyltransferase catalyzes the conversion of PA into CDP-diacylglycerol. Fifth, CDP-diacylglycerol--glycerol-3-phosphate 3-phosphatidyltransferase synthesizes phosphatidylglycerophosphate (PGP). Sixth, phosphatidylglycerophosphatase and protein-tyrosine phosphatase dephosphorylates PGP to form phosphatidylglycerol (PG). Last, cardiolipin synthase catalyzes the synthesis of cardiolipin by transferring a phosphatidyl group from a second CDP-diacylglycerol to PG. It requires a divalent metal cation cofactor.

References
PMID 15057822, PMID 22673903, PMID 15489334, PMID 15632090